AM_model (Metcalf-Lab/GBScolonization2022): Glycine and Serine Metabolism
Organism: an organism or community that the file does not name
9 reactions and 10 genes.
The model file names no subsystems; reactions are grouped by the subsystem or pathway that their identifiers have in BiGG, VMH, KEGG or MetaCyc, so a group may be only a fragment of its pathway.

- NADP+ + D-Serine <=> 2-Aminomalonate semialdehyde + H+ + NADPH in the cytosol. D-serine dehydrogenase, no gene assigned.
- NADP+ + L-Serine <=> 2-Aminomalonate semialdehyde + H+ + NADPH in the cytosol. L-serine dehydrogenase (EC 1.1.1.276), encoded by WP_012419417.1.
- 3-Phospho-D-glycerate + NAD+ => 3-Phosphohydroxypyruvate + H+ + NADH in the cytosol. Phosphoglycerate dehydrogenase (EC 1.1.1.95), encoded by WP_012419757.1.
- 3-Phosphohydroxypyruvate + L-Glutamate => 2-Oxoglutarate + O-Phospho-L-serine in the cytosol. Phosphoserine transaminase (EC 2.6.1.52), encoded by WP_221175271.1.
- H2O + O-Phospho-L-serine => Phosphate + L-Serine in the cytosol. Phosphoserine phosphatase (L-serine) (EC 3.1.3.3), encoded by WP_012419489.1.
- L-Serine + 5,6,7,8-Tetrahydrofolate <=> Glycine + H2O + 5,10-Methylenetetrahydrofolate in the cytosol. Glycine hydroxymethyltransferase, reversible (EC 2.1.2.1), encoded by WP_099421501.1.
- Acetyl-CoA + Glycine <=> L-2-Amino-3-oxobutanoate + CoA in the cytosol. Glycine C-acetyltransferase (EC 2.3.1.37), encoded by WP_012419137.1.
- L-Serine => Ammonium + Pyruvate in the cytosol. L-serine deaminase (EC 4.3.1.19), encoded by WP_012420308.1 or WP_012421020.1 or WP_042448696.1.
- NAD+ + L-Threonine => L-2-Amino-3-oxobutanoate + H+ + NADH in the cytosol. L-threonine dehydrogenase (EC 1.1.1.103), encoded by WP_022197836.1.